Nucleotide Salvage Pathway in Bacteroides sp.
Subsystem of Bacteroides sp. 2_1_33B (cgj-tang/MAMBO_MCMC_run), a genome-scale metabolic model of Bacteroides sp.. It holds 60 reactions and 29 genes.
The model file names no subsystems; reactions are grouped by the subsystem or pathway that their identifiers have in BiGG, VMH, KEGG or MetaCyc, so a group may be only a fragment of its pathway.

1. adenylate kinase (ADK1), EC 2.7.4.3
   AMP + ATP ⇌ 2 ADP  (cytosol)
   Genes: 469589.3.peg.2444 [g56]

2. adentylate kinase (GTP) (ADK3), EC 2.7.4.3
   AMP + GTP ⇌ ADP + GDP  (cytosol)
   Genes: 469589.3.peg.2444 [g56]

3. AMP nucleosidase (AMPN), EC 3.2.2.4
   AMP + H2O → Adenine + alpha-D-Ribose 5-phosphate  (cytosol)
   Genes: 0000000.0.peg.427 [g106]

4. adenine deaminase (ADD), EC 3.5.4.2
   Adenine + H2O + H+ → Hypoxanthine + Ammonium  (cytosol)
   Genes: 0000000.0.peg.1609 [g55]

5. hypoxanthine phosphoribosyltransferase (Hypoxanthine) (HXPRT), EC 2.4.2.8
   Hypoxanthine + 5-Phospho-alpha-D-ribose 1-diphosphate → IMP + Diphosphate  (cytosol)
   Genes: 0000000.0.peg.2445 [g358]

6. 5'-nucleotidase (IMP) (NTD11), EC 3.1.3.5
   H2O + IMP → Inosine + phosphate  (cytosol)
   Genes: 0000000.0.peg.1262 [g2] or 0000000.0.peg.2282 [g3]

7. Inosine hydrolase (INSH), EC 3.2.2.8
   H2O + Inosine → Hypoxanthine + D-ribose  (cytosol)
   Genes: 0000000.0.peg.3632 [g59]

8. purine-nucleoside phosphorylase (Inosine) (PUNP5), EC 3.4.2.1
   Inosine + phosphate ⇌ Hypoxanthine + alpha-D-Ribose 1-phosphate  (cytosol)
   Genes: 0000000.0.peg.2694 [g249] or 0000000.0.peg.454 [g250]

9. purine-nucleoside phosphorylase (Deoxyinosine) (PUNP6), EC 3.4.2.1
   Deoxyinosine + phosphate ⇌ 2-Deoxy-D-ribose 1-phosphate + Hypoxanthine  (cytosol)
   Genes: 0000000.0.peg.2694 [g249] or 0000000.0.peg.454 [g250]

10. deoxyuridine phosphorylase (DURIPP), EC 2.4.2.1, 2.4.2.2, 2.4.2.3
   Deoxyuridine + phosphate ⇌ 2-Deoxy-D-ribose 1-phosphate + uracil  (cytosol)
   Genes: 0000000.0.peg.2694 [g249] or 0000000.0.peg.454 [g250]

11. purine-nucleoside phosphorylase (Deoxyadenosine) (PUNP2), EC 3.4.2.1
   2-deoxyadenosine + phosphate ⇌ 2-Deoxy-D-ribose 1-phosphate + Adenine  (cytosol)
   Genes: 0000000.0.peg.2694 [g249] or 0000000.0.peg.454 [g250]

12. purine-nucleoside phosphorylase (Deoxyguanosine) (PUNP4), EC 3.4.2.1
   Deoxyguanosine + phosphate ⇌ 2-Deoxy-D-ribose 1-phosphate + Guanine  (cytosol)
   Genes: 0000000.0.peg.2694 [g249] or 0000000.0.peg.454 [g250]

13. guanine deaminase (GUAD), EC 3.5.4.3
   Guanine + H2O + H+ → Ammonium + Xanthine  (cytosol)
   Genes: 0000000.0.peg.415 [g357]

14. purine-nucleoside phosphorylase (Xanthosine) (PUNP7), EC 3.4.2.1
   phosphate + xanthosine ⇌ alpha-D-Ribose 1-phosphate + Xanthine  (cytosol)
   Genes: 0000000.0.peg.2694 [g249] or 0000000.0.peg.454 [g250]

15. purine-nucleoside phosphorylase (Adenosine) (PUNP1), EC 3.4.2.1
   Adenosine + phosphate ⇌ Adenine + alpha-D-Ribose 1-phosphate  (cytosol)
   Genes: 0000000.0.peg.2694 [g249] or 0000000.0.peg.454 [g250]

16. purine-nucleoside phosphorylase (Guanosine) (PUNP3), EC 3.4.2.1
   Guanosine + phosphate ⇌ Guanine + alpha-D-Ribose 1-phosphate  (cytosol)
   Genes: 0000000.0.peg.2694 [g249] or 0000000.0.peg.454 [g250]

17. guanine phosphoribosyltransferase (GUAPRT), EC 2.4.2.8
   Guanine + 5-Phospho-alpha-D-ribose 1-diphosphate → GMP + Diphosphate  (cytosol)
   Genes: 0000000.0.peg.2445 [g358]

18. guanylate kinase (GMP:ATP) (GK1), EC 2.7.4.8
   ATP + GMP ⇌ ADP + GDP  (cytosol)
   Genes: 0000000.0.peg.3458 [g215]

19. 5'-nucleotidase (GMP) (NTD9), EC 3.1.3.5
   GMP + H2O → Guanosine + phosphate  (cytosol)
   Genes: 0000000.0.peg.1262 [g2] or 0000000.0.peg.2282 [g3]

20. xanthine phosphoribosyltransferase (XPPT), EC 2.4.2.22, 2.4.2.8
   5-Phospho-alpha-D-ribose 1-diphosphate + Xanthine → Diphosphate + Xanthosine 5'-phosphate  (cytosol)
   Genes: 0000000.0.peg.1199 [g705] or 0000000.0.peg.2445 [g358]

21. 5'-nucleotidase (XMP) (NTD10), EC 3.1.3.5
   H2O + Xanthosine 5'-phosphate → phosphate + xanthosine  (cytosol)
   Genes: 0000000.0.peg.1262 [g2] or 0000000.0.peg.2282 [g3]

22. Xanthosine hydrolase (XTSNH), EC 3.2.2.8
   H2O + xanthosine → D-ribose + Xanthine  (cytosol)
   Genes: 0000000.0.peg.3632 [g59]

23. uracil phosphoribosyltransferase (UPPRT), EC 2.4.2.9
   5-Phospho-alpha-D-ribose 1-diphosphate + uracil → Diphosphate + UMP  (cytosol)
   Genes: 0000000.0.peg.392 [g700]

24. 5'-nucleotidase (UMP) (NTD2), EC 3.1.3.5
   H2O + UMP → phosphate + Uridine  (cytosol)
   Genes: 0000000.0.peg.1262 [g2] or 0000000.0.peg.2282 [g3]

25. uridine kinase (ATP:Uridine) (URIK1), EC 2.7.1.48
   ATP + Uridine → ADP + H+ + UMP  (cytosol)
   Genes: 0000000.0.peg.2234 [g199] or 0000000.0.peg.699 [g200]

26. UMP kinase (UMPK), EC 2.7.4.14, 2.7.4.22, 2.7.4.4
   ATP + UMP ⇌ ADP + UDP  (cytosol)
   Genes: 469589.3.peg.2025 [g699]

27. uridine kinase (GTP:Uridine) (URIK2), EC 2.7.1.48
   GTP + Uridine → GDP + H+ + UMP  (cytosol)
   Genes: 0000000.0.peg.2234 [g199] or 0000000.0.peg.699 [g200]

28. cytidylate kinase (CMP) (CYTK1), EC 2.7.4.14, 2.7.4.25
   ATP + CMP ⇌ ADP + CDP  (cytosol)
   Genes: 0000000.0.peg.1442 [g201] or 0000000.0.peg.932 [g202]

29. nucleoside-diphosphate kinase (ATP:CDP) (NDPK3), EC 3.6.1.6
   ATP + CDP ⇌ ADP + CTP  (cytosol)
   Genes: 0000000.0.peg.1131 [g479]

30. ribonucleoside-triphosphate reductase (CTP) (RNTR3), EC 1.17.4.2
   CTP + Reduced thioredoxin → dCTP + H2O + Oxidized thioredoxin  (cytosol)
   Genes: 0000000.0.peg.1989 [g611]

31. nucleoside-diphosphate kinase (ATP:dCDP) (NDPK7), EC 2.7.4.6
   ATP + dCDP ⇌ ADP + dCTP  (cytosol)
   Genes: 0000000.0.peg.1131 [g479]

32. cytidylate kinase (dCMP) (CYTK2), EC 2.7.4.14
   ATP + dCMP ⇌ ADP + dCDP  (cytosol)
   Genes: 0000000.0.peg.1442 [g201] or 0000000.0.peg.932 [g202]

33. deoxyguanylate kinase (dGMP:ATP) (DGK1), EC 1.14.99.25
   ATP + dGMP ⇌ ADP + dGDP  (cytosol)
   Genes: 0000000.0.peg.3458 [g215]

34. Nucleoside-diphosphate kinase (ATP:dGDP) (NDPK5), EC 2.7.4.6
   ATP + dGDP ⇌ ADP + dGTP  (cytosol)
   Genes: 0000000.0.peg.1131 [g479]

35. Nucleoside triphosphate tripolyhydrolase (NTPTP1), EC 3.1.5.1
   dGTP + H2O → Deoxyguanosine + triphosphate(5-)  (cytosol)
   Genes: 0000000.0.peg.2018 [g491] or 0000000.0.peg.235 [g492]

36. nucleoside-diphosphate kinase (ATP:GDP) (NDPK1), EC 3.4.13.3
   ATP + GDP ⇌ ADP + GTP  (cytosol)
   Genes: 0000000.0.peg.1131 [g479]

37. nucleoside-diphosphate kinase (ATP:UDP) (NDPK2), EC 3.6.1.6
   ATP + UDP ⇌ ADP + UTP  (cytosol)
   Genes: 469589.3.peg.1131 [g480]

38. ribonucleoside-triphosphate reductase (UTP) (RNTR4), EC 1.17.4.2
   Reduced thioredoxin + UTP → dUTP + H2O + Oxidized thioredoxin  (cytosol)
   Genes: 0000000.0.peg.1989 [g611]

39. dUTP diphosphatase (DUTPDP), EC 3.6.1.-, 3.6.1.23, 3.6.1.9
   dUTP + H2O → dUMP + H+ + Diphosphate  (cytosol)
   Genes: 0000000.0.peg.2218 [g251]

40. 5'-nucleotidase (dUMP) (NTD1), EC 3.1.3.5
   dUMP + H2O → Deoxyuridine + phosphate  (cytosol)
   Genes: 0000000.0.peg.1262 [g2] or 0000000.0.peg.2282 [g3] or 0000000.0.peg.3198 [g490]

41. deoxyuridine kinase (ATP:Deoxyuridine) (DURIK1), EC 2.7.1.21
   ATP + Deoxyuridine → ADP + dUMP + H+  (cytosol)
   Genes: 0000000.0.peg.769 [g248]

42. thymidylate synthase (TMDS), EC 2.1.1.45
   dUMP + 5,10-Methylenetetrahydrofolate → 7,8-Dihydrofolate + dTMP  (cytosol)
   Genes: 0000000.0.peg.1432 [g665]

43. dTMP kinase (DTMPK), EC 1.4.3.3
   ATP + dTMP → ADP + dTDP  (cytosol)

44. nucleoside-diphosphate kinase (ATP:dTDP) (NDPK4), EC 3.6.1.6
   ATP + dTDP ⇌ ADP + dTTP  (cytosol)
   Genes: 0000000.0.peg.1131 [g479]

45. 5'-nucleotidase (dTMP) (NTD5), EC 3.1.3.5
   dTMP + H2O → phosphate + Thymidine  (cytosol)
   Genes: 0000000.0.peg.1262 [g2] or 0000000.0.peg.2282 [g3]

46. thymidine kinase (ATP:thymidine) (TMDK1), EC 2.7.1.145, 2.7.1.21
   ATP + Thymidine → ADP + dTMP + H+  (cytosol)
   Genes: 0000000.0.peg.769 [g248]

47. Nucleoside-diphosphate kinase (ATP:dUDP) (NDPK6), EC 2.7.4.6
   ATP + dUDP ⇌ ADP + dUTP  (cytosol)
   Genes: 0000000.0.peg.1131 [g479]

48. Nucleoside-diphosphate kinase (ATP:dADP) (NDPK8), EC 2.7.4.6
   ATP + dADP ⇌ ADP + dATP  (cytosol)
   Genes: 0000000.0.peg.1131 [g479]

49. nicotinate-nucleotide adenylyltransferase (NNATr), EC 2.7.7.18
   ATP + H+ + Nicotinate D-ribonucleotide → Deamino-NAD+ + Diphosphate  (cytosol)
   Genes: 0000000.0.peg.3460 [g481]

50. 5'-nucleotidase (dCMP) (NTD3), EC 3.1.3.5
   dCMP + H2O → Deoxycytidine + phosphate  (cytosol)
   Genes: 0000000.0.peg.1262 [g2] or 0000000.0.peg.2282 [g3]

51. deoxycytidine deaminase (DCYTD), EC 3.5.4.14
   Deoxycytidine + H2O + H+ → Deoxyuridine + Ammonium  (cytosol)
   Genes: 0000000.0.peg.2677 [g198]

52. 5'-nucleotidase (CMP) (NTD4), EC 3.1.3.5
   CMP + H2O → Cytidine + phosphate  (cytosol)
   Genes: 0000000.0.peg.1262 [g2] or 0000000.0.peg.2282 [g3]

53. cytidine deaminase (CYTD), EC 3.5.4.5
   Cytidine + H2O + H+ → Ammonium + Uridine  (cytosol)
   Genes: 0000000.0.peg.2677 [g198]

54. ATPcytidine 5-phosphotransferase (CYTDK1), EC 2.7.1.213, 2.7.1.48
   ATP + Cytidine → ADP + CMP + H+  (cytosol)
   Genes: 0000000.0.peg.2234 [g199] or 0000000.0.peg.699 [g200]

55. cytidine kinase (GTP) (CYTDK2), EC 2.7.1.48
   Cytidine + GTP → CMP + GDP + H+  (cytosol)
   Genes: 0000000.0.peg.2234 [g199] or 0000000.0.peg.699 [g200]

56. 5'-nucleotidase (dAMP) (NTD6), EC 3.1.3.5
   dAMP(2-) + H2O → 2-deoxyadenosine + phosphate  (cytosol)
   Genes: 0000000.0.peg.1262 [g2] or 0000000.0.peg.2282 [g3]

57. 5'-nucleotidase (AMP) (NTD7), EC 3.1.3.5
   AMP + H2O → Adenosine + phosphate  (cytosol)
   Genes: 0000000.0.peg.1262 [g2] or 0000000.0.peg.2282 [g3]

58. 5'-nucleotidase (dGMP) (NTD8), EC 3.1.3.5
   dGMP + H2O → Deoxyguanosine + phosphate  (cytosol)
   Genes: 0000000.0.peg.1262 [g2] or 0000000.0.peg.2282 [g3]

59. ribonucleoside-triphosphate reductase (ATP) (RNTR1), EC 1.17.4.2
   ATP + Reduced thioredoxin → dATP + H2O + Oxidized thioredoxin  (cytosol)
   Genes: 0000000.0.peg.1989 [g611]

60. ribonucleoside-triphosphate reductase (GTP) (RNTR2), EC 1.17.4.2
   GTP + Reduced thioredoxin → dGTP + H2O + Oxidized thioredoxin  (cytosol)
   Genes: 0000000.0.peg.1989 [g611]

Genes: 0000000.0.peg.1609, 469589.3.peg.2444, 0000000.0.peg.427, 0000000.0.peg.2677, 0000000.0.peg.2234, 0000000.0.peg.699, 0000000.0.peg.1442, 0000000.0.peg.932, 0000000.0.peg.3458, 0000000.0.peg.769, 0000000.0.peg.2694, 0000000.0.peg.454, 0000000.0.peg.2218, 0000000.0.peg.415, 0000000.0.peg.2445, 0000000.0.peg.3632, 0000000.0.peg.1131, 469589.3.peg.1131, 0000000.0.peg.3460, 0000000.0.peg.1262, 0000000.0.peg.2282, 0000000.0.peg.3198, 0000000.0.peg.2018, 0000000.0.peg.235, 0000000.0.peg.1989, 0000000.0.peg.1432, 469589.3.peg.2025, 0000000.0.peg.392, 0000000.0.peg.1199